GCF_001718695.1 (allons42/eBiota): Propanoate metabolism
Organism: an organism or community that the file does not name
3 reactions and 5 genes.
The model file names no subsystems; reactions are grouped by the subsystem or pathway that their identifiers have in BiGG, VMH, KEGG or MetaCyc, so a group may be only a fragment of its pathway.

reaction | equation | compartment | EC | gene rule | PMID
Acetyl-CoA synthase (propionate) | ATP + Coenzyme A + Propionate (n-C3:0) -> AMP + Propanoyl-CoA + Diphosphate | cytosol | 6.2.1.17 | WP_060232865.1 | -
Propionyl-CoA carboxylase | ATP + Bicarbonate + Propanoyl-CoA -> ADP + H+ + (S)-Methylmalonyl-CoA + Phosphate | cytosol | 6.4.1.3 | WP_060232406.1 | -
(S)-Methylmalonate semialdehyde:NAD+ oxidoreductase (CoA-propanoylating) | Coenzyme A + Nicotinamide adenine dinucleotide + (S)-Methylmalonate semialdehyde -> CO2 + Nicotinamide adenine dinucleotide - reduced + Propanoyl-CoA | cytosol | 1.2.1.27 | WP_060232864.1 or WP_060238375.1 or WP_069238836.1 | -